# Tyrosine metabolism - Pseudomonas sp. ML2-2023-6
KEGG pathway psmz00350
Organism: Pseudomonas sp. ML2-2023-6 (Prokaryotes > Bacteria > other Gammaproteobacteria > Pseudomonas)
Derived from the reference map by orthology, which does not show that the pathway is active here.
Only part of this genome's gene assignments is listed here.
Class: Metabolism > Amino acid metabolism

Tyrosine degradation, tyrosine => homogentisate (module M00044, partly present):
(1) L-Tyrosine <=> 3-(4-Hydroxyphenyl)pyruvate. L-Tyrosine + 2-Oxoglutarate <=> 3-(4-Hydroxyphenyl)pyruvate + L-Glutamate (R00734, EC 2.6.1.1, 2.6.1.9). Catalysed by aspartate aminotransferase: V6L79_06365; histidinol-phosphate aminotransferase: hisC (V6L79_11695), hisC (V6L79_23320).
(2) 3-(4-Hydroxyphenyl)pyruvate => Homogentisate. 3-(4-Hydroxyphenyl)pyruvate + Oxygen <=> Homogentisate + CO2 (R02521, EC 1.13.11.27). Catalysed by 4-hydroxyphenylpyruvate dioxygenase: hppD (V6L79_15050).
(3) Homogentisate => 4-Maleylacetoacetate. Homogentisate + Oxygen <=> 4-Maleylacetoacetate (R02519, EC 1.13.11.5). Catalysed by homogentisate 1,2-dioxygenase: hmgA (V6L79_23150).
(4) 4-Maleylacetoacetate <=> 4-Fumarylacetoacetate (R03181, EC 5.2.1.2). Catalysed by maleylacetoacetate isomerase: maiA (V6L79_23140).
(5) 4-Fumarylacetoacetate => Acetoacetate + Fumarate. Acetoacetate + Fumarate <=> 4-Fumarylacetoacetate + H2O (R01364, EC 3.7.1.2). Catalysed by fumarylacetoacetase: fahA (V6L79_23145).

Further reactions:
  Tyramine => 4-Hydroxyphenylacetaldehyde. Tyramine + H2O + Oxygen <=> 4-Hydroxyphenylacetaldehyde + Ammonia + Hydrogen peroxide (R02382, EC 1.4.3.4). Catalysed by monoamine oxidase: V6L79_18070.
  Succinate semialdehyde => Succinate. Succinate semialdehyde + NAD+ + H2O <=> Succinate + NADH + H+ (R00713, EC 1.2.1.16). Catalysed by succinate-semialdehyde dehydrogenase / glutarate-semialdehyde dehydrogenase: gabD (V6L79_02390).
  Succinate semialdehyde => Succinate. Succinate semialdehyde + NADP+ + H2O <=> Succinate + NADPH + H+ (R00714, EC 1.2.1.16, 1.2.1.79). Catalysed by succinate-semialdehyde dehydrogenase / glutarate-semialdehyde dehydrogenase: gabD.
  Dopamine => 3,4-Dihydroxyphenylacetaldehyde. Dopamine + H2O + Oxygen <=> 3,4-Dihydroxyphenylacetaldehyde + Ammonia + Hydrogen peroxide (R04300, EC 1.4.3.4). Catalysed by monoamine oxidase: V6L79_18070.
  3-Methoxytyramine => 3-Methoxy-4-hydroxyphenylacetaldehyde. 3-Methoxytyramine + H2O + Oxygen <=> 3-Methoxy-4-hydroxyphenylacetaldehyde + Hydrogen peroxide + Ammonia (R04890, EC 1.4.3.4). Catalysed by monoamine oxidase: V6L79_18070.
  L-Noradrenaline => 3,4-Dihydroxymandelaldehyde. L-Noradrenaline + H2O + Oxygen <=> 3,4-Dihydroxymandelaldehyde + Ammonia + Hydrogen peroxide (R02532, EC 1.4.3.4). Catalysed by monoamine oxidase: V6L79_18070.
  L-Normetanephrine => 3-Methoxy-4-hydroxyphenylglycolaldehyde. L-Normetanephrine + H2O + Oxygen <=> 3-Methoxy-4-hydroxyphenylglycolaldehyde + Ammonia + Hydrogen peroxide (R04893, EC 1.4.3.4). Catalysed by monoamine oxidase: V6L79_18070.
  L-Adrenaline => 3,4-Dihydroxymandelaldehyde. L-Adrenaline + H2O + Oxygen <=> 3,4-Dihydroxymandelaldehyde + Methylamine + Hydrogen peroxide (R02919, EC 1.4.3.4). Catalysed by monoamine oxidase: V6L79_18070.
  L-Metanephrine => 3-Methoxy-4-hydroxyphenylglycolaldehyde. L-Metanephrine + H2O + Oxygen <=> 3-Methoxy-4-hydroxyphenylglycolaldehyde + Hydrogen peroxide + Methylamine (R04894, EC 1.4.3.4). Catalysed by monoamine oxidase: V6L79_18070.
